Transport, Inner Membrane in an organism or community that the file does not name (part 1 of 2)
Subsystem of SRR9206496.asm1 (Gibbons-Lab/2021_microbiome_course_data), a genome-scale metabolic model of an organism or community that the file does not name. It holds 223 reactions and 82 genes.
The model file names no subsystems; reactions are grouped by the subsystem or pathway that their identifiers have in BiGG, VMH, KEGG or MetaCyc, so a group may be only a fragment of its pathway.

- 1,2-Diacyl-sn-glycerol (didodecanoyl, n-C12:0) [periplasm] -> 1,2-Diacyl-sn-glycerol (didodecanoyl, n-C12:0) [cytosol]. 1,2 diacylglycerol transport via flipping (periplasm to cytoplasm, n-C12:0), no gene assigned.
- 1,2-Diacyl-sn-glycerol (ditetradecanoyl, n-C14:0) [periplasm] -> 1,2-Diacyl-sn-glycerol (ditetradecanoyl, n-C14:0) [cytosol]. 1,2 diacylglycerol transport via flipping (periplasm to cytoplasm, n-C14:0), no gene assigned.
- 1,2-Diacyl-sn-glycerol (ditetradec-7-enoyl, n-C14:1) [periplasm] -> 1,2-Diacyl-sn-glycerol (ditetradec-7-enoyl, n-C14:1) [cytosol]. 1,2 diacylglycerol transport via flipping (periplasm to cytoplasm, n-C14:1), no gene assigned.
- 1,2-Diacyl-sn-glycerol (dihexadecanoyl, n-C16:0) [periplasm] -> 1,2-Diacyl-sn-glycerol (dihexadecanoyl, n-C16:0) [cytosol]. 1,2 diacylglycerol transport via flipping (periplasm to cytoplasm, n-C16:0), no gene assigned.
- 1,2-Diacyl-sn-glycerol (dihexadec-9-enoyl, n-C16:1) [periplasm] -> 1,2-Diacyl-sn-glycerol (dihexadec-9-enoyl, n-C16:1) [cytosol]. 1,2 diacylglycerol transport via flipping (periplasm to cytoplasm, n-C16:1), no gene assigned.
- 1,2-Diacyl-sn-glycerol (dioctadecanoyl, n-C18:0) [periplasm] -> 1,2-Diacyl-sn-glycerol (dioctadecanoyl, n-C18:0) [cytosol]. 1,2 diacylglycerol transport via flipping (periplasm to cytoplasm, n-C18:0), no gene assigned.
- 1,2-Diacyl-sn-glycerol (dioctadec-11-enoyl, n-C18:1) [periplasm] -> 1,2-Diacyl-sn-glycerol (dioctadec-11-enoyl, n-C18:1) [cytosol]. 1,2 diacylglycerol transport via flipping (periplasm to cytoplasm, n-C18:1), no gene assigned.
- (R)-Propane-1,2-diol [periplasm] <-> (R)-Propane-1,2-diol [cytosol]. (R)-Propane-1,2-diol facilitated transport (periplasm), encoded by k141_126_166.
- (S)-Propane-1,2-diol [periplasm] <-> (S)-Propane-1,2-diol [cytosol]. (S)-Propane-1,2-diol facilitated transport (periplasm), encoded by k141_126_166.
- 1,4-alpha-D-glucan [periplasm] + ATP [cytosol] + H2O [cytosol] -> 1,4-alpha-D-glucan [cytosol] + ADP [cytosol] + H+ [cytosol] + Phosphate [cytosol]. 1,4-alpha-D-glucan transport via ABC system (periplasm), encoded by k141_110_15 or k141_27_30.
- 2,5-diketo-D-gluconate [periplasm] + H+ [periplasm] -> 2,5-diketo-D-gluconate [cytosol] + H+ [cytosol]. 2 5 diketo D gluconate transport via proton symport  reversible  periplasm, no gene assigned.
- 2-Acyl-sn-glycero-3-phosphoethanolamine (n-C12:0) [periplasm] -> 2-Acyl-sn-glycero-3-phosphoethanolamine (n-C12:0) [cytosol]. 2-Acyl-sn-glycero-3-phosphoethanolamine (n-C12:0) transporter via facilitated diffusion (periplasm), no gene assigned.
- 2-Acyl-sn-glycero-3-phosphoethanolamine (n-C14:0) [periplasm] -> 2-Acyl-sn-glycero-3-phosphoethanolamine (n-C14:0) [cytosol]. 2-Acyl-sn-glycero-3-phosphoethanolamine (n-C14:0) transporter via facilitated diffusion (periplasm), no gene assigned.
- 2-Acyl-sn-glycero-3-phosphoethanolamine (n-C14:1) [periplasm] -> 2-Acyl-sn-glycero-3-phosphoethanolamine (n-C14:1) [cytosol]. 2-Acyl-sn-glycero-3-phosphoethanolamine (n-C14:1) transporter via facilitated diffusion (periplasm), no gene assigned.
- 2-Acyl-sn-glycero-3-phosphoethanolamine (n-C16:0) [periplasm] -> 2-Acyl-sn-glycero-3-phosphoethanolamine (n-C16:0) [cytosol]. 2-Acyl-sn-glycero-3-phosphoethanolamine (n-C16:0) transporter via facilitated diffusion (periplasm), no gene assigned.
- 2-Acyl-sn-glycero-3-phosphoethanolamine (n-C16:1) [periplasm] -> 2-Acyl-sn-glycero-3-phosphoethanolamine (n-C16:1) [cytosol]. 2-Acyl-sn-glycero-3-phosphoethanolamine (n-C16:1) transporter via facilitated diffusion (periplasm), no gene assigned.
- 2-Acyl-sn-glycero-3-phosphoethanolamine (n-C18:0) [periplasm] -> 2-Acyl-sn-glycero-3-phosphoethanolamine (n-C18:0) [cytosol]. 2-Acyl-sn-glycero-3-phosphoethanolamine (n-C18:0) transporter via facilitated diffusion (periplasm), no gene assigned.
- 2-Acyl-sn-glycero-3-phosphoethanolamine (n-C18:1) [periplasm] -> 2-Acyl-sn-glycero-3-phosphoethanolamine (n-C18:1) [cytosol]. 2-Acyl-sn-glycero-3-phosphoethanolamine (n-C18:1) transporter via facilitated diffusion (periplasm), no gene assigned.
- 2-Acyl-sn-glycero-3-phosphoglycerol (n-C12:0) [periplasm] -> 2-Acyl-sn-glycero-3-phosphoglycerol (n-C12:0) [cytosol]. 2-Acyl-sn-glycero-3-phosphoglycerol (n-C12:0) transporter via facilitated diffusion (periplasm), no gene assigned.
- 2-Acyl-sn-glycero-3-phosphoglycerol (n-C14:1) [periplasm] -> 2-Acyl-sn-glycero-3-phosphoglycerol (n-C14:1) [cytosol]. 2-Acyl-sn-glycero-3-phosphoglycerol (n-C14:1) transporter via facilitated diffusion (periplasm), no gene assigned.
- 2-Acyl-sn-glycero-3-phosphoglycerol (n-C16:1) [periplasm] -> 2-Acyl-sn-glycero-3-phosphoglycerol (n-C16:1) [cytosol]. 2-Acyl-sn-glycero-3-phosphoglycerol (n-C16:1) transporter via facilitated diffusion (periplasm), no gene assigned.
- 2-Acyl-sn-glycero-3-phosphoglycerol (n-C18:1) [periplasm] -> 2-Acyl-sn-glycero-3-phosphoglycerol (n-C18:1) [cytosol]. 2-Acyl-sn-glycero-3-phosphoglycerol (n-C18:1) transporter via facilitated diffusion (periplasm), no gene assigned.
- 2-Dehydro-D-gluconate [periplasm] + H+ [periplasm] -> 2-Dehydro-D-gluconate [cytosol] + H+ [cytosol]. 2 ketogluconate transporter, no gene assigned.
- 4 Oxopentanoate [periplasm] + Sodium [periplasm] -> 4 Oxopentanoate [cytosol] + Sodium [cytosol]. 4 Oxopentanoate transport via Na symport, no gene assigned.
- N-Acetyl-D-glucosamine [periplasm] + Phosphoenolpyruvate [cytosol] -> N-Acetyl-D-glucosamine 6-phosphate [cytosol] + Pyruvate [cytosol]. N-Acetyl-D-glucosamine transport via PEP:Pyr PTS  (periplasm), encoded by k141_129_42.
- Adenine [periplasm] + H+ [periplasm] -> Adenine [cytosol] + H+ [cytosol]. Adenine transport via proton symport (reversible) (periplasm), encoded by k141_99_42.
- Adenosine [periplasm] + H+ [periplasm] -> Adenosine [cytosol] + H+ [cytosol]. Adenosine transport in via proton symport (periplasm), encoded by k141_94_120.
- D-Alanyl-D-alanine [periplasm] + ATP [cytosol] + H2O [cytosol] -> ADP [cytosol] + D-Alanyl-D-alanine [cytosol] + H+ [cytosol] + Phosphate [cytosol]. D-alanyl-D-alanine (DalaDala) transport via ABC system (periplasm), encoded by k141_48_208.
- L-Alanine [periplasm] + ATP [cytosol] + H2O [cytosol] -> ADP [cytosol] + L-Alanine [cytosol] + H+ [cytosol] + Phosphate [cytosol]. L-alanine transport via ABC system (periplasm), encoded by k141_29_34 or k141_56_6 or (k141_32_27 and k141_56_6).
- L-Alanine [periplasm] + H+ [periplasm] -> L-Alanine [cytosol] + H+ [cytosol]. L-alanine transport in via proton symport (periplasm), encoded by k141_94_66.
- L-Alanine [periplasm] + Sodium [periplasm] -> L-Alanine [cytosol] + Sodium [cytosol]. L-alanine transport in via sodium symport (periplasm), encoded by k141_99_39.
- D-Allose [periplasm] + ATP [cytosol] + H2O [cytosol] -> ADP [cytosol] + D-Allose [cytosol] + H+ [cytosol] + Phosphate [cytosol]. D-allose transport via ABC system (periplasm), encoded by k141_32_27.
- Ampicillin [periplasm] -> Ampicillin [cytosol]. Ampicilin transport  periplasm, no gene assigned.
- L-Arginine [periplasm] + ATP [cytosol] + H2O [cytosol] -> ADP [cytosol] + L-Arginine [cytosol] + H+ [cytosol] + Phosphate [cytosol]. L-arginine transport via ABC system (periplasm) (EC 3.6.3.21), encoded by k141_27_43 or k141_35_14 or k141_40_8.
- Arsenite [cytosol] + Sodium [periplasm] -> Arsenite [periplasm] + Sodium [cytosol]. Arsenite transporter via sodium antiport (periplasm), encoded by k141_158_81.
- L-Aspartate [periplasm] + ATP [cytosol] + H2O [cytosol] -> ADP [cytosol] + L-Aspartate [cytosol] + H+ [cytosol] + Phosphate [cytosol]. L-aspartate transport via ABC system (periplasm) (EC 3.6.3.21), encoded by k141_27_135 or k141_40_8 or k141_56_8.
- L-Aspartate [periplasm] <-> L-Aspartate [cytosol]. L-aspartate uptake via facillitated diffusion, encoded by k141_101_67.
- L-Aspartate [periplasm] + Succinate [cytosol] <-> L-Aspartate [cytosol] + Succinate [periplasm]. Succinate:aspartate antiporter (periplasm), encoded by k141_77_7.
- Succinate [periplasm] <-> Succinate [cytosol]. Succinate transport via diffusion in (periplasm), encoded by k141_101_67.
- Fumarate [periplasm] + Succinate [cytosol] <-> Fumarate [cytosol] + Succinate [periplasm]. Succinate:fumarate antiporter (periplasm), encoded by k141_77_7.
- Fumarate [periplasm] <-> Fumarate [cytosol]. Fumarate transport via diffusion in (periplasm), encoded by k141_101_67.
- 3 H+ [periplasm] + Succinate [periplasm] -> 3 H+ [cytosol] + Succinate [cytosol]. Succintate transport via proton symport (3 H) (periplasm), encoded by k141_77_7.
- L-Malate [periplasm] + Succinate [cytosol] <-> L-Malate [cytosol] + Succinate [periplasm]. Succinate:malate antiporter (periplasm), encoded by k141_77_7.
- Succinate [cytosol] + D-tartrate [periplasm] <-> Succinate [periplasm] + D-tartrate [cytosol]. Succinate:D-tartrate antiporter (periplasm), encoded by k141_77_7.
- D-tartrate [periplasm] <-> D-tartrate [cytosol]. D Tartrate facilitated transport periplasm, encoded by k141_32_3.
- L-Aspartate [periplasm] + 3 H+ [periplasm] -> L-Aspartate [cytosol] + 3 H+ [cytosol]. L-asparate transport via proton symport (3 H) (periplasm), encoded by k141_77_7.
- L-Aspartate [periplasm] + H+ [periplasm] -> L-Aspartate [cytosol] + H+ [cytosol]. L-aspartate transport in via proton symport (periplasm), encoded by k141_29_51.
- ATP [cytosol] + H2O [cytosol] + Bicarbonate [periplasm] -> ADP [cytosol] + H+ [cytosol] + Bicarbonate [cytosol] + Phosphate [cytosol]. Bicarbonate transport via ABC system (periplasm), encoded by k141_1_177 and k141_48_208.
- ATP [cytosol] + Calcium [periplasm] + H2O [cytosol] -> ADP [cytosol] + Calcium [cytosol] + H+ [cytosol] + Phosphate [cytosol]. Calcium transport via ABC system (periplasm) (EC 3.6.3.8), encoded by k141_37_26 or k141_48_294.
- ATP [cytosol] + Cys Gly [periplasm] + H2O [cytosol] -> ADP [cytosol] + Cys Gly [cytosol] + H+ [cytosol] + Phosphate [cytosol]. L-Cysteinylglycine (Cys-Gly) transport via ABC system (periplasm), encoded by k141_48_208.
- ATP [cytosol] + Choline [periplasm] + H2O [cytosol] -> ADP [cytosol] + Choline [cytosol] + H+ [cytosol] + Phosphate [cytosol]. Choline transport via ABC system (periplasm), encoded by k141_23_7 or (k141_23_6 and k141_23_7).
- Chloramphenicol [periplasm] -> Chloramphenicol [cytosol]. Chloramphenicol transport via diffusion  periplasm to cytosol, no gene assigned.
- CO2 [periplasm] <-> CO2 [cytosol]. CO2 transporter via diffusion (periplasm), spontaneous (no gene).
- ATP [cytosol] + L-Carnitine [periplasm] + H2O [cytosol] -> ADP [cytosol] + L-Carnitine [cytosol] + H+ [cytosol] + Phosphate [cytosol]. L-carnitine transport via ABC system (periplasm), encoded by k141_23_7 or (k141_23_6 and k141_23_7) or (k141_23_5 and k141_23_6 and k141_23_7).
- ATP [cytosol] + Crotonobetaine [periplasm] + H2O [cytosol] -> ADP [cytosol] + Crotonobetaine [cytosol] + H+ [cytosol] + Phosphate [cytosol]. Crotonobetaine transport via ABC system (periplasm), encoded by (k141_23_6 and k141_23_7) or (k141_23_5 and k141_23_6 and k141_23_7).
- Crotonobetaine [periplasm] + H+ [periplasm] <-> Crotonobetaine [cytosol] + H+ [cytosol]. Cronobetaine outward transport (H+ antiport), no gene assigned.
- ATP [cytosol] + Copper [periplasm] + H2O [cytosol] -> ADP [cytosol] + Copper [cytosol] + H+ [cytosol] + Phosphate [cytosol]. Copper transport via ABC system (periplasm) (EC 3.6.3.4), encoded by k141_29_139 or k141_70_20.
- Cytidine [periplasm] + H+ [periplasm] -> Cytidine [cytosol] + H+ [cytosol]. Cytidine transport in via proton symport (periplasm), encoded by k141_94_120.
- Carbon monoxide [periplasm] <-> Carbon monoxide [cytosol]. Co transport via diffusion (periplasm to cytosol), spontaneous (no gene).
- Deoxyadenosine [periplasm] + H+ [periplasm] -> Deoxyadenosine [cytosol] + H+ [cytosol]. Deoxyadenosine transport in via proton symport (periplasm), encoded by k141_94_120.
- D-Alanine [periplasm] + ATP [cytosol] + H2O [cytosol] -> ADP [cytosol] + D-Alanine [cytosol] + H+ [cytosol] + Phosphate [cytosol]. D-alanine transport via ABC peptide transporter, no gene assigned.
- Deoxycytidine [periplasm] + H+ [periplasm] -> Deoxycytidine [cytosol] + H+ [cytosol]. Deoxycytidine transport in via proton symport (periplasm), encoded by k141_94_120.
- Deoxyguanosine [periplasm] + H+ [periplasm] -> Deoxyguanosine [cytosol] + H+ [cytosol]. Deoxyguanosine transport in via proton symport (periplasm), encoded by k141_94_120.
- Deoxyinosine [periplasm] + H+ [periplasm] -> Deoxyinosine [cytosol] + H+ [cytosol]. Deoxyinosine transport in via proton symport (periplasm), encoded by k141_94_120.
- Deoxyribose [periplasm] + H+ [periplasm] -> Deoxyribose [cytosol] + H+ [cytosol]. Deoxy D ribose transport via proton symport periplasm, encoded by k141_42_10.
- Deoxyuridine [periplasm] + H+ [periplasm] -> Deoxyuridine [cytosol] + H+ [cytosol]. Deoxyuridine transport in via proton symport (periplasm), encoded by k141_94_120.
- 1-deoxy-D-xylulose [periplasm] + H+ [periplasm] -> 1-deoxy-D-xylulose [cytosol] + H+ [cytosol]. 1-deoxy-d-xyluose transport, no gene assigned.
- H+ [periplasm] + D-Lactate [periplasm] -> H+ [cytosol] + D-Lactate [cytosol]. D-lactate transport via proton symport (periplasm), encoded by k141_27_57.
- ATP [cytosol] + Coenzyme A [cytosol] + H+ [periplasm] + Pentanoate [periplasm] -> AMP [cytosol] + H+ [cytosol] + Diphosphate [cytosol] + Pentanoyl-CoA [cytosol]. Fatty-acid--CoA ligase (pentanoate / valerate transport via vectoral Co-A coupling), encoded by k141_121_23 or k141_128_201.
- Formaldehyde [periplasm] <-> Formaldehyde [cytosol]. Formaldehyde transport via diffusion (periplasm), spontaneous (no gene).
- Iron (Fe3+) [periplasm] + GTP [cytosol] + H2O [cytosol] -> Iron (Fe3+) [cytosol] + GDP [cytosol] + H+ [cytosol] + Phosphate [cytosol]. Iron (III) transport via ABC system (GTP) (periplasm), encoded by k141_1_10.
- ATP [cytosol] + Enterochelin [cytosol] + H2O [cytosol] -> ADP [cytosol] + Enterochelin [periplasm] + H+ [cytosol] + Phosphate [cytosol]. Enterochelin transport2 via ABC system periplasm, encoded by k141_144_28.
- D-Fructose [periplasm] + Phosphoenolpyruvate [cytosol] -> D-Fructose 6-phosphate [cytosol] + Pyruvate [cytosol]. Fructose transport via PEP:Pyr PTS (f6p generating) (periplasm), encoded by k141_129_42.
- D-Fructose [periplasm] + Phosphoenolpyruvate [cytosol] -> D-Fructose 1-phosphate [cytosol] + Pyruvate [cytosol]. D-fructose transport via PEP:Pyr PTS (periplasm), encoded by k141_129_42.
- L-Fucose [periplasm] + H+ [periplasm] -> L-Fucose [cytosol] + H+ [cytosol]. L-fucose transport via proton symport (periplasm), encoded by k141_96_83.
- Fumarate [periplasm] + 3 H+ [periplasm] -> Fumarate [cytosol] + 3 H+ [cytosol]. Fumarate transport via proton symport (3 H) (periplasm), encoded by k141_77_7.
- ATP [cytosol] + Glycerophosphoglycerol [periplasm] + H2O [cytosol] -> ADP [cytosol] + Glycerophosphoglycerol [cytosol] + H+ [cytosol] + Phosphate [cytosol]. Sn-glycerol-3-phosphoglycerol transport via ABC system (periplasm), no gene assigned.
- D-Galactarate [periplasm] + H+ [periplasm] -> D-Galactarate [cytosol] + H+ [cytosol]. D-galactarte transport via proton symport, reversible (periplasm), encoded by k141_126_156 or k141_126_68.
- ATP [cytosol] + D-Galactose [periplasm] + H2O [cytosol] -> ADP [cytosol] + D-Galactose [cytosol] + H+ [cytosol] + Phosphate [cytosol]. D-galactose transport via ABC system (periplasm) (EC 3.6.3.17), encoded by k141_32_27.
- D-Galactose [periplasm] + H+ [periplasm] -> D-Galactose [cytosol] + H+ [cytosol]. D-galactose transport in via proton symport (periplasm), encoded by k141_94_56 or k141_96_94.
- D-Glucuronate [periplasm] + H+ [periplasm] -> D-Glucuronate [cytosol] + H+ [cytosol]. D-glucuronate transport via proton symport, reversible (periplasm), encoded by k141_103_36.
- D-Glucose [periplasm] + Phosphoenolpyruvate [cytosol] -> D-Glucose 6-phosphate [cytosol] + Pyruvate [cytosol]. D-glucose transport via PEP:Pyr PTS (periplasm), encoded by k141_129_42.
- D-Glucose [periplasm] + H+ [periplasm] -> D-Glucose [cytosol] + H+ [cytosol]. D-glucose transport in via proton symport (periplasm), encoded by k141_158_90 or k141_94_56 or k141_96_94.
- ATP [cytosol] + L-Glutamine [periplasm] + H2O [cytosol] -> ADP [cytosol] + L-Glutamine [cytosol] + H+ [cytosol] + Phosphate [cytosol]. L-glutamine transport via ABC system (periplasm) (EC 3.6.3.21), encoded by k141_96_61.
- 4-Aminobutanoate [cytosol] + L-Glutamate [periplasm] <-> 4-Aminobutanoate [periplasm] + L-Glutamate [cytosol]. 4-aminobutyrate/glutamate antiport (periplasm), encoded by k141_37_58.
- ATP [cytosol] + L-Glutamate [periplasm] + H2O [cytosol] -> ADP [cytosol] + L-Glutamate [cytosol] + H+ [cytosol] + Phosphate [cytosol]. L-glutamate transport via ABC system (periplasm) (EC 3.6.3.21), encoded by k141_27_135 or k141_40_8 or k141_56_8.
- L-Glutamate [periplasm] + H+ [periplasm] -> L-Glutamate [cytosol] + H+ [cytosol]. L-glutamate transport via proton symport, reversible (periplasm), encoded by k141_29_51.
- D-Glyceraldehyde [periplasm] <-> D-Glyceraldehyde [cytosol]. Glyceraldehyde facilitated diffusion (periplasm), encoded by k141_126_166.
- Glycolate [periplasm] + H+ [periplasm] -> Glycolate [cytosol] + H+ [cytosol]. Glycolate transport via proton symport, reversible (periplasm), encoded by k141_27_57.
- Glycerol [cytosol] <-> Glycerol [periplasm]. Glycerol transport via channel (periplasm), encoded by k141_126_166 (can also be spontaneous).
- Guanosine [periplasm] + H+ [periplasm] -> Guanosine [cytosol] + H+ [cytosol]. Guanosine transport in via proton symport (periplasm), encoded by k141_94_120.
- Guanine [periplasm] + H+ [periplasm] -> Guanine [cytosol] + H+ [cytosol]. Guanine transport in via proton symport (periplasm), encoded by k141_99_42.
- Guanine [periplasm] <-> Guanine [cytosol]. Guanine transport via diffusion (periplasm), encoded by k141_99_42.
- H2O [periplasm] <-> H2O [cytosol]. H2O transport via diffusion (periplasm), encoded by k141_126_166 (can also be spontaneous).
- Hydrogen [periplasm] <-> Hydrogen [cytosol]. Hydrogen transport diffusion (periplasm), encoded by (k141_126_140 and k141_126_142) (can also be spontaneous).
- Mercury charged 2 [periplasm] -> Mercury charged 2 [cytosol]. Mercury  Hg2  transport via diffusion  periplasm to cytoplasm, no gene assigned.
- ATP [cytosol] + H2O [cytosol] + L-Histidine [periplasm] -> ADP [cytosol] + H+ [cytosol] + L-Histidine [cytosol] + Phosphate [cytosol]. L-histidine transport via ABC system (periplasm) (EC 3.6.3.21), encoded by k141_29_34 or k141_40_8.
- ATP [cytosol] + H2O [cytosol] + L-Isoleucine [periplasm] -> ADP [cytosol] + H+ [cytosol] + L-Isoleucine [cytosol] + Phosphate [cytosol]. L-isoleucine transport via ABC system (periplasm), encoded by k141_40_8 or k141_56_6 or (k141_29_34 and k141_56_6) or (k141_32_27 and k141_56_6).
- H+ [periplasm] + Indole [periplasm] -> H+ [cytosol] + Indole [cytosol]. Indole transport via proton symport, irreversible (periplasm), encoded by k141_144_76 or (k141_144_76 and k141_35_23).
- H+ [periplasm] + Inosine [periplasm] -> H+ [cytosol] + Inosine [cytosol]. Inosine transport in via proton symport (periplasm), encoded by k141_94_120.
- L-alanine-D-glutamate [periplasm] + H+ [periplasm] -> L-alanine-D-glutamate [cytosol] + H+ [cytosol]. L-alanyl-D-glutamate transport in via proton symport (periplasm), encoded by k141_94_66.
- L-alanine-L-glutamate [periplasm] + H+ [periplasm] -> L-alanine-L-glutamate [cytosol] + H+ [cytosol]. L-alanyl-L-glutamate transport in via proton symport (periplasm), encoded by k141_94_66.
- H+ [periplasm] + Lactose [cytosol] -> H+ [cytosol] + Lactose [periplasm]. Lactose transport via proton aniport (periplasm), encoded by k141_101_28.
- ATP [cytosol] + H2O [cytosol] + L-Leucine [periplasm] -> ADP [cytosol] + H+ [cytosol] + L-Leucine [cytosol] + Phosphate [cytosol]. L-leucine transport via ABC system (periplasm), encoded by k141_29_34 or k141_40_8 or k141_56_6 or (k141_29_34 and k141_56_6) or (k141_32_27 and k141_56_6).
- H+ [periplasm] + L-Lyxose [periplasm] -> H+ [cytosol] + L-Lyxose [cytosol]. L-Lyxose transport via proton symport (periplasm), encoded by k141_128_212.
- H+ [periplasm] + L-Lactate [periplasm] -> H+ [cytosol] + L-Lactate [cytosol]. L-lactate reversible transport via proton symport (periplasm), encoded by k141_27_57.
- ATP [cytosol] + H2O [cytosol] + Maltohexaose [periplasm] -> ADP [cytosol] + H+ [cytosol] + Maltohexaose [cytosol] + Phosphate [cytosol]. Maltohexaose transport via ABC system (periplasm), encoded by k141_110_15 or k141_27_30.
- ATP [cytosol] + H2O [cytosol] + Maltose [periplasm] -> ADP [cytosol] + H+ [cytosol] + Maltose [cytosol] + Phosphate [cytosol]. Maltose transport via ABC system (periplasm) (EC 3.6.3.19), encoded by k141_110_15 or k141_27_30.
- Maltose [periplasm] + Phosphoenolpyruvate [cytosol] -> Maltose 6'-phosphate [cytosol] + Pyruvate [cytosol]. Maltose transport via PEP:Pyr PTS (periplasm), encoded by k141_129_42.
- 3 H+ [periplasm] + L-Malate [periplasm] -> 3 H+ [cytosol] + L-Malate [cytosol]. Malate transport via proton symport (3 H) (periplasm), encoded by k141_77_7.
- D-Mannose [periplasm] + Phosphoenolpyruvate [cytosol] -> D-Mannose 6-phosphate [cytosol] + Pyruvate [cytosol]. D-mannose transport via PEP:Pyr PTS (periplasm), encoded by k141_129_42.
- Methanol [periplasm] <-> Methanol [cytosol]. Methanol reversible transport via diffusion (periplasm), spontaneous (no gene).
- ATP [cytosol] + H2O [cytosol] + L-Methionine [periplasm] -> ADP [cytosol] + H+ [cytosol] + L-Methionine [cytosol] + Phosphate [cytosol]. L-methionine transport via ABC system (periplasm), encoded by k141_40_8 or k141_50_113 or (k141_50_113 and k141_9_4) or (k141_50_113 and k141_9_5).
- H+ [periplasm] + Magnesium [periplasm] -> H+ [cytosol] + Magnesium [cytosol]. Magnesium transport in via proton symport (periplasm), encoded by k141_33_19.
- M-Xylene [periplasm] <-> M-Xylene [cytosol]. Passive diffusion, no gene assigned.
- Nitrogen [periplasm] <-> Nitrogen [cytosol]. Nitrogen exchange, diffusion (periplasm), no gene assigned.
- H+ [periplasm] + Ammonium [cytosol] -> H+ [cytosol] + Ammonium [periplasm]. Ammonia transport out via proton antiport, encoded by k141_50_122.
- ATP [cytosol] + H2O [cytosol] + Nitrate [periplasm] -> ADP [cytosol] + H+ [cytosol] + Nitrate [cytosol] + Phosphate [cytosol]. Nitrate transport via ABC system (periplasm) (EC 3.6.3.26), encoded by k141_48_208.
- H+ [periplasm] + Nitrate [periplasm] -> H+ [cytosol] + Nitrate [cytosol]. Nitrate transport in via proton symport (periplasm), encoded by k141_103_36.
- ATP [cytosol] + H2O [cytosol] + Ornithine [periplasm] -> ADP [cytosol] + H+ [cytosol] + Ornithine [cytosol] + Phosphate [cytosol]. Ornithine transport via ABC system (periplasm) (EC 3.6.3.21), encoded by k141_144_7.
- ATP [cytosol] + H2O [cytosol] + 1,2-didodecanoyl-sn-glycerol 3-phosphate [cytosol] -> ADP [cytosol] + H+ [cytosol] + 1,2-didodecanoyl-sn-glycerol 3-phosphate [periplasm] + Phosphate [cytosol]. Phosphatidate transport via ABC system (n-C12:0, periplasm), encoded by k141_144_28.
- ATP [cytosol] + H2O [cytosol] + 1,2-ditetradecanoyl-sn-glycerol 3-phosphate [cytosol] -> ADP [cytosol] + H+ [cytosol] + 1,2-ditetradecanoyl-sn-glycerol 3-phosphate [periplasm] + Phosphate [cytosol]. Phosphatidate transport via ABC system (n-C14:0, periplasm), encoded by k141_144_28.